Metabolite Repair in an organism or community that the file does not name
Subsystem of SRR9206296.asm1 (Gibbons-Lab/2021_microbiome_course_data), a genome-scale metabolic model of an organism or community that the file does not name. It holds 8 reactions and 1 gene.
The model file names no subsystems; reactions are grouped by the subsystem or pathway that their identifiers have in BiGG, VMH, KEGG or MetaCyc, so a group may be only a fragment of its pathway.

1. NADH hydratase
   H2O + NADH => (R)-NADHX  (cytosol)
   Genes: k141_57_65 (can also be spontaneous)

2. NADHX epimerase
   Adenosine 5'-(3-{5-[(2S)-5-carbamoyl-2-hydroxy-3,4-dihydropyridin-1-yl]-5-deoxy-?-D-ribofuranosyl} dihydrogen diphosphate) <=> (R)-NADHX  (cytosol)

3. NADH hydratase
   H2O + NADH => Adenosine 5'-(3-{5-[(2S)-5-carbamoyl-2-hydroxy-3,4-dihydropyridin-1-yl]-5-deoxy-?-D-ribofuranosyl} dihydrogen diphosphate)  (cytosol)
   Genes: k141_57_65 (can also be spontaneous)

4. NADHX dehydratase
   ADP + Adenosine 5'-(3-{5-[(2S)-5-carbamoyl-2-hydroxy-3,4-dihydropyridin-1-yl]-5-deoxy-?-D-ribofuranosyl} dihydrogen diphosphate) => AMP + H+ + NADH + Phosphate  (cytosol)

5. NADPH hydratase
   H2O + NADPH => (R)-NADPHX  (cytosol)
   Genes: k141_57_65 (can also be spontaneous)

6. NADPHX epimerase
   (R)-NADPHX <=> (S)-NADPHX  (cytosol)

7. NADPHX dehydratase
   ADP + (S)-NADPHX => AMP + H+ + NADPH + Phosphate  (cytosol)

8. NADPH hydratase
   H2O + NADPH => (S)-NADPHX  (cytosol)
   Genes: k141_57_65 (can also be spontaneous)